One subsystem of AGORA2 Salmonella enterica subsp enterica serovar Mbandaka str 2009K 0807, a genome-scale metabolic model of Salmonella enterica subsp enterica serovar Mbandaka str 2009K 0807, version 2.01: 4 reactions and 9 genes.

reaction | equation | compartment | EC | gene rule | PMID
geranyl-diphosphate diphosphate-lyase [(3R)-linalool-forming] | Geranyl diphosphate + H2O <=> (3R)-Linalool + Diphosphate | cytosol | - | WP_000424187.1 or SEEM1958_RS15270 | -
geranial:NAD+ oxidoreductase | H2O + NAD+ + trans-Citral <=> Geranic acid + 2 H+ + NADH | cytosol | - | WP_001289141.1 or WP_000799940.1 or SEEM1958_RS01620 | -
3-hydroxy-5-methylhex-4-enoyl-CoA:NAD+ oxidoreductase | 3-Hydroxy-5-methylhex-4-enoyl-CoA + NAD+ <=> 5-Methyl-3-oxo-4-hexenoyl-CoA + H+ + NADH | cytosol | - | SEEM1958_RS23980 or SEEM1958_RS07745 | -
3-hydroxy-3-(4-methylpent-3-en-1-yl)glutaryl-CoA acetate-lyase | 3-Hydroxy-3-(4-methylpent-3-en-1-yl)glutaryl-CoA <=> 7-Methyl-3-oxo-6-octenoyl-CoA + Acetate | cytosol | - | SEEM1958_RS02655 or WP_001029666.1 | -

Subsystem: Geraniol degradation